A KEGG organism pathway
Organism: Tunicatimonas pelagia (Prokaryotes > Bacteria > Bacteroidota > Tunicatimonas) (part 1 of 2)
Derived from the reference map by orthology, which does not show that the pathway is active here.

## Reaction sequence 1
1) beta-D-Glucose 6-phosphate <=> D-Glucono-1,5-lactone 6-phosphate. beta-D-Glucose 6-phosphate + NADP+ <=> D-Glucono-1,5-lactone 6-phosphate + NADPH + H+ (R02736, EC 1.1.1.363, 1.1.1.49). Catalysed by glucose-6-phosphate 1-dehydrogenase: zwf (P0M28_02930). Alternatively: beta-D-Glucose 6-phosphate + NAD+ <=> D-Glucono-1,5-lactone 6-phosphate + NADH + H+ (R10907, EC 1.1.1.363). Catalysed by glucose-6-phosphate 1-dehydrogenase: zwf.
2) D-Glucono-1,5-lactone 6-phosphate <=> 6-Phospho-D-gluconate. D-Glucono-1,5-lactone 6-phosphate + H2O <=> 6-Phospho-D-gluconate (R02035, EC 3.1.1.31). Catalysed by 6-phosphogluconolactonase: P0M28_29140.
3) 6-Phospho-D-gluconate <=> D-Ribulose 5-phosphate. 6-Phospho-D-gluconate + NADP+ <=> D-Ribulose 5-phosphate + CO2 + NADPH + H+ (R01528, EC 1.1.1.44). Catalysed by 6-phosphogluconate dehydrogenase: gndA (P0M28_02935). Alternatively: 6-Phospho-D-gluconate + NAD+ <=> D-Ribulose 5-phosphate + CO2 + NADH + H+ (R10221, EC 1.1.1.343). Catalysed by 6-phosphogluconate dehydrogenase: gndA.
4) D-Ribulose 5-phosphate <=> D-Xylulose 5-phosphate (R01529, EC 5.1.3.1). Catalysed by ribulose-phosphate 3-epimerase: rpe (P0M28_06645), P0M28_22230.
5) From the product of step 3: D-Ribulose 5-phosphate <=> D-Ribose 5-phosphate. D-Ribose 5-phosphate <=> D-Ribulose 5-phosphate (R01056, EC 5.3.1.6). Catalysed by ribose 5-phosphate isomerase B: P0M28_02940.
6) D-Ribose 5-phosphate + D-Xylulose 5-phosphate <=> Sedoheptulose 7-phosphate + D-Glyceraldehyde 3-phosphate. Sedoheptulose 7-phosphate + D-Glyceraldehyde 3-phosphate <=> D-Ribose 5-phosphate + D-Xylulose 5-phosphate (R01641, EC 2.2.1.1). Catalysed by transketolase: tkt (P0M28_02945), P0M28_25010, P0M28_25015.
7) Sedoheptulose 7-phosphate + D-Glyceraldehyde 3-phosphate <=> D-Erythrose 4-phosphate + D-Fructose 6-phosphate (R08575, EC 2.2.1.2). Catalysed by transaldolase: tal (P0M28_08850).
8) D-Erythrose 4-phosphate + D-Xylulose 5-phosphate <=> D-Fructose 6-phosphate + D-Glyceraldehyde 3-phosphate. D-Fructose 6-phosphate + D-Glyceraldehyde 3-phosphate <=> D-Erythrose 4-phosphate + D-Xylulose 5-phosphate (R01067, EC 2.2.1.1). Catalysed by transketolase: tkt, P0M28_25010, P0M28_25015.
9) D-Fructose 6-phosphate <=> alpha-D-Glucose 6-phosphate. alpha-D-Glucose 6-phosphate <=> D-Fructose 6-phosphate (R13199, EC 5.3.1.9). Catalysed by glucose-6-phosphate isomerase: pgi (P0M28_06020).
10) alpha-D-Glucose 6-phosphate <=> beta-D-Glucose 6-phosphate (R02739, EC 5.3.1.9). Catalysed by glucose-6-phosphate isomerase: pgi.

## Reaction sequence 2
1) Nitrate <=> Nitrite. Nitrite + Acceptor + H2O <=> Nitrate + Reduced acceptor (R00798, EC 1.7.99.-). Catalysed by assimilatory nitrate reductase catalytic subunit: P0M28_09800.
2) Nitrite <=> Ammonia. Ammonia + 2 H2O + 6 Oxidized ferredoxin <=> Nitrite + 6 Reduced ferredoxin + 6 H+ (R00790, EC 1.7.7.1). Catalysed by ferredoxin-nitrite reductase: P0M28_05145. Alternatively: Ammonia + 3 NAD+ + 2 H2O <=> Nitrite + 3 NADH + 3 H+ (R00787, EC 1.7.1.15). Catalysed by nitrite reductase (NADH) large subunit: nirB (P0M28_09755); nitrite reductase (NADH) small subunit: nirD (P0M28_09760).

## Reaction sequence 3
1) Acetyl-CoA <=> Acetyl phosphate. Acetyl-CoA + Orthophosphate <=> CoA + Acetyl phosphate (R00230, EC 2.3.1.8). Catalysed by phosphate acetyltransferase: pta (P0M28_30255).
2) Acetyl phosphate <=> Acetate. ATP + Acetate <=> ADP + Acetyl phosphate (R00315, EC 2.7.2.1). Catalysed by acetate kinase: P0M28_30245.

## Reaction sequence 4
1) Phosphoenolpyruvate + CO2 <=> Oxaloacetate. Orthophosphate + Oxaloacetate <=> H2O + Phosphoenolpyruvate + CO2 (R00345, EC 4.1.1.31). Catalysed by phosphoenolpyruvate carboxylase: P0M28_14980.
2) Oxaloacetate <=> (S)-Malate. (S)-Malate + NAD+ <=> Oxaloacetate + NADH + H+ (R00342, EC 1.1.1.37). Catalysed by malate dehydrogenase: mdh (P0M28_25050).

## Reaction sequence 5 (genes listed for only part of it)
1) CO2 + D-Ribulose 1,5-bisphosphate <=> 3-Phospho-D-glycerate. Reaction R00024. No gene is listed for this step.
2) 3-Phospho-D-glycerate <=> 3-Phospho-D-glyceroyl phosphate. ATP + 3-Phospho-D-glycerate <=> ADP + 3-Phospho-D-glyceroyl phosphate (R01512, EC 2.7.2.3). Catalysed by phosphoglycerate kinase: P0M28_02305.
3) 3-Phospho-D-glyceroyl phosphate <=> D-Glyceraldehyde 3-phosphate. D-Glyceraldehyde 3-phosphate + Orthophosphate + NAD+ <=> 3-Phospho-D-glyceroyl phosphate + NADH + H+ (R01061, EC 1.2.1.12). Catalysed by glyceraldehyde 3-phosphate dehydrogenase (phosphorylating): gap (P0M28_06050).
4) D-Glyceraldehyde 3-phosphate <=> Glycerone phosphate (R01015, EC 5.3.1.1). Catalysed by triosephosphate isomerase (TIM): tpiA (P0M28_13915).
5) D-Glyceraldehyde 3-phosphate + Glycerone phosphate <=> D-Fructose 1,6-bisphosphate. D-Fructose 1,6-bisphosphate <=> Glycerone phosphate + D-Glyceraldehyde 3-phosphate (R01068, EC 4.1.2.13). Catalysed by fructose-bisphosphate aldolase, class II: fbaA (P0M28_14995).
6) D-Fructose 1,6-bisphosphate <=> D-Fructose 6-phosphate. D-Fructose 1,6-bisphosphate + H2O <=> D-Fructose 6-phosphate + Orthophosphate (R00762, EC 3.1.3.11). Catalysed by fructose-1,6-bisphosphatase I: fbp (P0M28_21905), fbp (P0M28_28865).
7) D-Fructose 6-phosphate + D-Glyceraldehyde 3-phosphate <=> D-Erythrose 4-phosphate + D-Xylulose 5-phosphate. Reaction R01067 (tkt, P0M28_25010, P0M28_25015), as in step 8 of reaction sequence 1.
8) D-Erythrose 4-phosphate + Glycerone phosphate <=> Sedoheptulose 1,7-bisphosphate. Sedoheptulose 1,7-bisphosphate <=> Glycerone phosphate + D-Erythrose 4-phosphate (R01829, EC 4.1.2.13). Catalysed by fructose-bisphosphate aldolase, class II: fbaA.
9) From the product of step 7: D-Erythrose 4-phosphate + D-Fructose 6-phosphate <=> Sedoheptulose 7-phosphate + D-Glyceraldehyde 3-phosphate. Reaction R08575 (tal), as in step 7 of reaction sequence 1.
10) From the product of step 8: Sedoheptulose 1,7-bisphosphate <=> Sedoheptulose 7-phosphate. Reaction R01845. No gene is listed for this step.
11) Sedoheptulose 7-phosphate + D-Glyceraldehyde 3-phosphate <=> D-Ribose 5-phosphate + D-Xylulose 5-phosphate. Reaction R01641 (tkt, P0M28_25010, P0M28_25015), as in step 6 of reaction sequence 1.
12) D-Ribose 5-phosphate <=> D-Ribulose 5-phosphate. Reaction R01056 (P0M28_02940), as in step 5 of reaction sequence 1.
13) From the product of step 11: D-Xylulose 5-phosphate <=> D-Ribulose 5-phosphate. Reaction R01529 (rpe, P0M28_22230), as in step 4 of reaction sequence 1.
14) D-Ribulose 5-phosphate <=> D-Ribulose 1,5-bisphosphate. Reaction R01523. No gene is listed for this step.

## Reaction sequence 6 (genes listed for only part of it)
1) Acetyl-CoA <=> Pyruvate. Reaction R01196 or R10866. No gene is listed for this step.
2) Pyruvate <=> Phosphoenolpyruvate. Reaction R00199 or R00206. No gene is listed for this step.
3) Phosphoenolpyruvate <=> Oxaloacetate. Reaction R00345 (P0M28_14980), as in step 1 of reaction sequence 4.
  Alternative to steps 2-3: Pyruvate <=> Oxaloacetate. ATP + Pyruvate + HCO3- <=> ADP + Orthophosphate + Oxaloacetate (R00344, EC 6.4.1.1). Catalysed by pyruvate carboxylase: P0M28_02120; pyruvate carboxylase subunit A: accC (P0M28_23350).
4) Oxaloacetate <=> (S)-Malate. Reaction R00342 (mdh), as in step 2 of reaction sequence 4.
5) (S)-Malate <=> Fumarate. (S)-Malate <=> Fumarate + H2O (R01082, EC 4.2.1.2). Catalysed by fumarate hydratase, class II: fumC (P0M28_09385).
6) Fumarate <=> Succinate. Quinone + Succinate <=> Hydroquinone + Fumarate (R02164, EC 1.3.5.1). Catalysed by succinate dehydrogenase flavoprotein subunit: P0M28_02345, P0M28_27505; succinate dehydrogenase iron-sulfur subunit: P0M28_02350, P0M28_27510; succinate dehydrogenase cytochrome b subunit: P0M28_02340, P0M28_27500.
7) Succinate <=> Succinyl-CoA. ATP + Succinate + CoA <=> ADP + Orthophosphate + Succinyl-CoA (R00405, EC 6.2.1.5). Catalysed by succinyl-CoA synthetase alpha subunit: sucD (P0M28_12245); succinyl-CoA synthetase beta subunit: sucC (P0M28_05090).
8) Succinyl-CoA <=> 2-Oxoglutarate. Reaction R01197. No gene is listed for this step.
9) 2-Oxoglutarate <=> Isocitrate. Isocitrate + NADP+ <=> 2-Oxoglutarate + CO2 + NADPH + H+ (R00267, EC 1.1.1.42). Catalysed by isocitrate dehydrogenase: icd (P0M28_08700), P0M28_20750.
10) Isocitrate <=> cis-Aconitate. Isocitrate <=> cis-Aconitate + H2O (R01900, EC 4.2.1.3). Catalysed by aconitate hydratase 2 / 2-methylisocitrate dehydratase: P0M28_28430; aconitate hydratase A / 2-methylisocitrate dehydratase: P0M28_30340.
11) cis-Aconitate <=> Citrate. Citrate <=> cis-Aconitate + H2O (R01325, EC 4.2.1.3). Catalysed by aconitate hydratase 2 / 2-methylisocitrate dehydratase: P0M28_28430; aconitate hydratase A / 2-methylisocitrate dehydratase: P0M28_30340.
12) Citrate <=> (3S)-Citryl-CoA. Reaction R01322. No gene is listed for this step.
13) (3S)-Citryl-CoA <=> Oxaloacetate + Acetyl-CoA. Reaction R00354. No gene is listed for this step.

## Reaction sequence 7 (genes listed for only part of it)
1) Glycine <=> L-Serine. 5,10-Methylenetetrahydrofolate + Glycine + H2O <=> Tetrahydrofolate + L-Serine (R00945, EC 2.1.2.1). Catalysed by glycine hydroxymethyltransferase: P0M28_17460.
2) L-Serine <=> Hydroxypyruvate. L-Serine + Glyoxylate <=> Hydroxypyruvate + Glycine (R00588, EC 2.6.1.45). Catalysed by alanine-glyoxylate transaminase / serine-glyoxylate transaminase / serine-pyruvate transaminase: P0M28_26195.
3) Hydroxypyruvate <=> D-Glycerate. Reaction R01388. No gene is listed for this step.
4) D-Glycerate <=> 2-Phospho-D-glycerate. D-Glycerate + ATP <=> 2-Phospho-D-glycerate + ADP (R08572, EC 2.7.1.165). Catalysed by glycerate 2-kinase: P0M28_06495.
5) 2-Phospho-D-glycerate <=> Phosphoenolpyruvate. 2-Phospho-D-glycerate <=> Phosphoenolpyruvate + H2O (R00658, EC 4.2.1.11). Catalysed by enolase 1/2/3: eno (P0M28_24925).
6) Phosphoenolpyruvate <=> Oxaloacetate. Reaction R00345 (P0M28_14980), as in step 1 of reaction sequence 4.
7) Oxaloacetate <=> (S)-Malate. Reaction R00342 (mdh), as in step 2 of reaction sequence 4.
8) (S)-Malate <=> L-Malyl-CoA. Reaction R01256. No gene is listed for this step.
9) L-Malyl-CoA <=> Glyoxylate. Reaction R00473. No gene is listed for this step.
10) Glyoxylate <=> Glycine. Reaction R00588 (P0M28_26195), as in step 2 of reaction sequence 7.

## Reaction sequence 8 (genes listed for only part of it)
1) D-Galacturonate <=> D-Tagaturonate (R01983, EC 5.3.1.12). Catalysed by glucuronate isomerase: uxaC (P0M28_02560), uxaC (P0M28_27140).
2) D-Tagaturonate <=> D-Altronate. D-Altronate + NAD+ <=> D-Tagaturonate + NADH + H+ (R02555, EC 1.1.1.58). Catalysed by tagaturonate reductase: P0M28_11545.
3) D-Altronate <=> 2-Dehydro-3-deoxy-D-gluconate. Reaction R01540. No gene is listed for this step.
4) 2-Dehydro-3-deoxy-D-gluconate <=> 2-Dehydro-3-deoxy-6-phospho-D-gluconate. ATP + 2-Dehydro-3-deoxy-D-gluconate <=> ADP + 2-Dehydro-3-deoxy-6-phospho-D-gluconate (R01541, EC 2.7.1.45). Catalysed by 2-dehydro-3-deoxygluconokinase: P0M28_27135, P0M28_28905.
5) 2-Dehydro-3-deoxy-6-phospho-D-gluconate <=> Pyruvate + D-Glyceraldehyde 3-phosphate. 2-Dehydro-3-deoxy-6-phospho-D-gluconate <=> D-Glyceraldehyde 3-phosphate + Pyruvate (R05605, EC 4.1.2.14). Catalysed by 2-dehydro-3-deoxyphosphogluconate aldolase / (4S)-4-hydroxy-2-oxoglutarate aldolase: P0M28_27130, P0M28_28395.

## Reaction sequence 9 (genes listed for only part of it)
1) Phosphoenolpyruvate <=> (2R)-O-Phospho-3-sulfolactate. (2R)-O-Phospho-3-sulfolactate <=> Sulfite + Phosphoenolpyruvate (R07476, EC 4.4.1.19). Catalysed by phosphosulfolactate synthase: P0M28_23610.
2) (2R)-O-Phospho-3-sulfolactate <=> (2R)-3-Sulfolactate. (2R)-O-Phospho-3-sulfolactate + H2O <=> (2R)-3-Sulfolactate + Orthophosphate (R05789, EC 3.1.3.71). Catalysed by 2-phosphosulfolactate phosphatase: P0M28_12355.
3) (2R)-3-Sulfolactate <=> 3-Sulfopyruvate. (2R)-3-Sulfolactate + NAD+ <=> 3-Sulfopyruvate + NADH + H+ (R07136, EC 1.1.1.337, 1.1.1.37). Catalysed by malate dehydrogenase: mdh; L-2-hydroxycarboxylate dehydrogenase (NAD+): P0M28_24940.
4) 3-Sulfopyruvate <=> Sulfoacetaldehyde. Reaction R05774. No gene is listed for this step.
5) Sulfoacetaldehyde <=> Coenzyme M. Reaction R09153. No gene is listed for this step.

## Reaction sequence 10 (genes listed for only part of it)
1) Sulfate <=> Adenylyl sulfate. ATP + Sulfate <=> Diphosphate + Adenylyl sulfate (R00529, EC 2.7.7.4). Catalysed by sulfate adenylyltransferase subunit 1: cysN (P0M28_14255); sulfate adenylyltransferase subunit 2: cysD (P0M28_14245).
2) Adenylyl sulfate <=> 3'-Phosphoadenylyl sulfate. ATP + Adenylyl sulfate <=> ADP + 3'-Phosphoadenylyl sulfate (R00509, EC 2.7.1.25). Catalysed by adenylylsulfate kinase: cysC (P0M28_14240).
3) 3'-Phosphoadenylyl sulfate <=> Sulfite. Thioredoxin + 3'-Phosphoadenylyl sulfate <=> Thioredoxin disulfide + Sulfite + Adenosine 3',5'-bisphosphate (R02021, EC 1.8.4.8). Catalysed by phosphoadenosine phosphosulfate reductase: P0M28_26875.
4) Sulfite <=> Hydrogen sulfide. Reaction R00858 or R00859. No gene is listed for this step.

## Further reactions
  Acetyl-CoA <=> Malonyl-CoA. ATP + Acetyl-CoA + HCO3- <=> ADP + Orthophosphate + Malonyl-CoA (R00742, EC 6.4.1.2). Catalysed by acetyl-CoA carboxylase, biotin carboxylase subunit: accC (P0M28_15200); acetyl-CoA carboxylase carboxyl transferase subunit alpha: P0M28_23755; acetyl-CoA carboxylase carboxyl transferase subunit beta: accD (P0M28_17885); acetyl-CoA carboxylase biotin carboxyl carrier protein: accB (P0M28_15185); acetyl-CoA/propionyl-CoA/long-chain acyl-CoA carboxylase, biotin carboxylase, biotin carboxyl carrier protein: P0M28_23505.
  3-Hydroxypropionyl-CoA <=> Propenoyl-CoA. 3-Hydroxypropionyl-CoA <=> Propenoyl-CoA + H2O (R03045, EC 4.2.1.116). Catalysed by 3-hydroxypropionyl-coenzyme A dehydratase: P0M28_07795.
  Propanoyl-CoA <=> (S)-Methylmalonyl-CoA. ATP + Propanoyl-CoA + HCO3- <=> ADP + Orthophosphate + (S)-Methylmalonyl-CoA (R01859, EC 6.4.1.3). Catalysed by propionyl-CoA carboxylase beta subunit: P0M28_24950; acetyl-CoA/propionyl-CoA/long-chain acyl-CoA carboxylase, biotin carboxylase, biotin carboxyl carrier protein: P0M28_23505.
  (S)-Methylmalonyl-CoA <=> (R)-Methylmalonyl-CoA. (R)-Methylmalonyl-CoA <=> (S)-Methylmalonyl-CoA (R02765, EC 5.1.99.1). Catalysed by methylmalonyl-CoA/ethylmalonyl-CoA epimerase: mce (P0M28_27635).
  (R)-Methylmalonyl-CoA <=> Succinyl-CoA (R00833, EC 5.4.99.2). Catalysed by methylmalonyl-CoA mutase: scpA (P0M28_30360).
  (S)-3-Hydroxybutanoyl-CoA <=> Acetoacetyl-CoA. (S)-3-Hydroxybutanoyl-CoA + NAD+ <=> Acetoacetyl-CoA + NADH + H+ (R01975, EC 1.1.1.35). Catalysed by 3-hydroxyacyl-CoA dehydrogenase: P0M28_12820.
  Acetoacetyl-CoA <=> Acetyl-CoA. 2 Acetyl-CoA <=> CoA + Acetoacetyl-CoA (R00238, EC 2.3.1.16, 2.3.1.9). Catalysed by acetyl-CoA C-acetyltransferase: P0M28_10385; acetyl-CoA acyltransferase: P0M28_13750.
  (R)-3-Hydroxybutanoyl-CoA <=> Crotonoyl-CoA. (R)-3-Hydroxybutanoyl-CoA <=> Crotonoyl-CoA + H2O (R03027, EC 4.2.1.55). Catalysed by 3-hydroxybutyryl-CoA dehydratase: P0M28_25200.
  (2S)-Ethylmalonyl-CoA <=> (2R)-Ethylmalonyl-CoA (R09979, EC 5.1.99.1). Catalysed by methylmalonyl-CoA/ethylmalonyl-CoA epimerase: mce.
  Oxaloacetate + Acetyl-CoA <=> Citrate. Citrate + CoA <=> Acetyl-CoA + H2O + Oxaloacetate (R00351, EC 2.3.3.1). Catalysed by citrate synthase: P0M28_22395.
  Isocitrate <=> Oxalosuccinate. Isocitrate + NADP+ <=> Oxalosuccinate + NADPH + H+ (R01899, EC 1.1.1.42). Catalysed by isocitrate dehydrogenase: icd, P0M28_20750.
  Oxalosuccinate <=> 2-Oxoglutarate. Oxalosuccinate <=> 2-Oxoglutarate + CO2 (R00268, EC 1.1.1.42). Catalysed by isocitrate dehydrogenase: icd, P0M28_20750.
  2-Oxoglutarate <=> L-Glutamate. L-Glutamate + NADP+ + H2O <=> 2-Oxoglutarate + Ammonia + NADPH + H+ (R00248, EC 1.4.1.13, 1.4.1.3). Catalysed by glutamate dehydrogenase (NAD(P)+): P0M28_19925, P0M28_21070; glutamate synthase (NADPH) large chain: gltB (P0M28_19010); glutamate synthase (NADPH) small chain: P0M28_19015.
  5-Oxopentanoate <=> Glutarate. 5-Oxopentanoate + NAD+ + H2O <=> Glutarate + NADH + H+ (R02401, EC 1.2.1.20). Catalysed by succinate-semialdehyde dehydrogenase / glutarate-semialdehyde dehydrogenase: P0M28_09590.
  (S)-2-Hydroxyglutarate <=> 2-Oxoglutarate. (S)-2-Hydroxyglutarate + Quinone <=> 2-Oxoglutarate + Hydroquinone (R12217, EC 1.1.5.13). Catalysed by (S)-2-hydroxyglutarate dehydrogenase: lhgO (P0M28_15925).
  L-2-Aminoadipate 6-semialdehyde <=> L-2-Aminoadipate (R13037). Catalysed by L-aminoadipate-semialdehyde dehydrogenase: P0M28_12420.
  Phenylacetyl-CoA <=> 2-(1,2-Epoxy-1,2-dihydrophenyl)acetyl-CoA. Phenylacetyl-CoA + Oxygen + NADPH + H+ <=> 2-(1,2-Epoxy-1,2-dihydrophenyl)acetyl-CoA + H2O + NADP+ (R09838, EC 1.14.13.149). Catalysed by ring-1,2-phenylacetyl-CoA epoxidase subunit PaaE: P0M28_11010.
  2-(1,2-Epoxy-1,2-dihydrophenyl)acetyl-CoA <=> 2-Oxepin-2(3H)-ylideneacetyl-CoA (R09837, EC 5.3.3.18). Catalysed by 2-(1,2-epoxy-1,2-dihydrophenyl)acetyl-CoA isomerase: P0M28_26100.
  3-Oxo-5,6-dehydrosuberyl-CoA <=> 5-Carboxy-2-pentenoyl-CoA. 3-Oxo-5,6-dehydrosuberyl-CoA + CoA <=> 5-Carboxy-2-pentenoyl-CoA + Acetyl-CoA (R09839, EC 2.3.1.223). Catalysed by 2-(1,2-epoxy-1,2-dihydrophenyl)acetyl-CoA isomerase: P0M28_26100.
  (3S)-3-Hydroxyadipyl-CoA <=> 3-Oxoadipyl-CoA. (3S)-3-Hydroxyadipyl-CoA + NAD+ <=> 3-Oxoadipyl-CoA + NADH + H+ (R06941, EC 1.1.1.157). Catalysed by 3-hydroxybutyryl-CoA dehydrogenase: P0M28_29095.
  3-Oxoadipyl-CoA <=> Succinyl-CoA. Succinyl-CoA + Acetyl-CoA <=> CoA + 3-Oxoadipyl-CoA (R00829, EC 2.3.1.16). Catalysed by acetyl-CoA acyltransferase: P0M28_13750.
  Acetate <=> Acetyl-CoA. ATP + Acetate + CoA <=> AMP + Diphosphate + Acetyl-CoA (R00235, EC 6.2.1.1). Catalysed by acetyl-CoA synthetase: P0M28_06880, acs (P0M28_28765).
  10-Formyltetrahydrofolate <=> 5,10-Methenyltetrahydrofolate. 5,10-Methenyltetrahydrofolate + H2O <=> 10-Formyltetrahydrofolate + H+ (R01655, EC 3.5.4.9). Catalysed by methylenetetrahydrofolate dehydrogenase (NADP+) / methenyltetrahydrofolate cyclohydrolase: folD (P0M28_07030).
  5,10-Methenyltetrahydrofolate <=> 5,10-Methylenetetrahydrofolate. 5,10-Methylenetetrahydrofolate + NADP+ <=> 5,10-Methenyltetrahydrofolate + NADPH (R01220, EC 1.5.1.5). Catalysed by methylenetetrahydrofolate dehydrogenase (NADP+) / methenyltetrahydrofolate cyclohydrolase: folD.
  5,10-Methylenetetrahydrofolate <=> 5-Methyltetrahydrofolate. 5-Methyltetrahydrofolate + NAD+ <=> 5,10-Methylenetetrahydrofolate + NADH + H+ (R07168, EC 1.5.1.54). Catalysed by methylenetetrahydrofolate reductase (NADH): metF (P0M28_07230).
  D-Galactonate <=> 2-Dehydro-3-deoxy-D-galactonate. D-Galactonate <=> 2-Dehydro-3-deoxy-D-galactonate + H2O (R03033, EC 4.2.1.6). Catalysed by galactonate dehydratase: P0M28_29410.
  L-Aspartate <=> 4-Phospho-L-aspartate. ATP + L-Aspartate <=> ADP + 4-Phospho-L-aspartate (R00480, EC 2.7.2.4). Catalysed by aspartate kinase: P0M28_24270; bifunctional aspartokinase / homoserine dehydrogenase 1: thrA (P0M28_13710).
  4-Phospho-L-aspartate <=> L-Aspartate 4-semialdehyde. L-Aspartate 4-semialdehyde + Orthophosphate + NADP+ <=> 4-Phospho-L-aspartate + NADPH + H+ (R02291, EC 1.2.1.11). Catalysed by aspartate-semialdehyde dehydrogenase: P0M28_20500.
  L-Xylulose 5-phosphate <=> L-Ribulose 5-phosphate. L-Ribulose 5-phosphate <=> L-Xylulose 5-phosphate (R03244, EC 5.1.3.22). Catalysed by L-ribulose-5-phosphate 3-epimerase: P0M28_21715.
  L-Ribulose 5-phosphate <=> D-Xylulose 5-phosphate (R05850, EC 5.1.3.4). Catalysed by L-ribulose-5-phosphate 4-epimerase: P0M28_07835.
  D-Fructose 6-phosphate <=> D-Fructose 1,6-bisphosphate. ATP + D-Fructose 6-phosphate <=> ADP + D-Fructose 1,6-bisphosphate (R00756, EC 2.7.1.11). Catalysed by 6-phosphofructokinase 1: pfkA (P0M28_29870); 6-phosphofructokinase 2: P0M28_19975.
  Oxaloacetate <=> Phosphoenolpyruvate. ATP + Oxaloacetate <=> ADP + Phosphoenolpyruvate + CO2 (R00341, EC 4.1.1.49). Catalysed by phosphoenolpyruvate carboxykinase (ATP): pckA (P0M28_03295), pckA (P0M28_28860).
  (S)-Malate <=> Pyruvate + CO2. (S)-Malate + NADP+ <=> Pyruvate + CO2 + NADPH + H+ (R00216, EC 1.1.1.40). Catalysed by malate dehydrogenase (oxaloacetate-decarboxylating)(NADP+): P0M28_17925.
  N(alpha)-Acetyl-L-2,4-diaminobutyrate <=> L-2,4-Diaminobutanoate. N(alpha)-Acetyl-L-2,4-diaminobutyrate + H2O <=> L-2,4-Diaminobutanoate + Acetate (R09801, EC 3.5.1.125). Catalysed by N2-acetyl-L-2,4-diaminobutanoate deacetylase: P0M28_27860.
  Thiosulfate <=> Tetrathionate. 2 Thiosulfate + Decylubiquinone <=> Tetrathionate + Decylubiquinol (R07177, EC 1.8.5.2). Catalysed by thiosulfate dehydrogenase (quinone) large subunit: P0M28_23120.
  (Z)-But-2-ene-1,2,3-tricarboxylate <=> (2S,3R)-3-Hydroxybutane-1,2,3-tricarboxylate. (2S,3R)-3-Hydroxybutane-1,2,3-tricarboxylate <=> (Z)-But-2-ene-1,2,3-tricarboxylate + H2O (R04425, EC 4.2.1.99). Catalysed by aconitate hydratase 2 / 2-methylisocitrate dehydratase: P0M28_28430; aconitate hydratase A / 2-methylisocitrate dehydratase: P0M28_30340.
  Nitrous oxide <=> Nitrogen. Nitrogen + 2 Ferricytochrome c + H2O <=> Nitrous oxide + 2 Ferrocytochrome c + 2 H+ (R02804, EC 1.7.2.4). Catalysed by nitrous-oxide reductase: nosZ (P0M28_30690).
  Acetaldehyde <=> Acetate. Acetaldehyde + NADP+ + H2O <=> Acetate + NADPH + H+ (R00711, EC 1.2.1.-). Catalysed by aldehyde dehydrogenase: P0M28_15125.
  Fumarate + Acetoacetate <=> 4-Fumarylacetoacetate. Acetoacetate + Fumarate <=> 4-Fumarylacetoacetate + H2O (R01364, EC 3.7.1.2). Catalysed by fumarylacetoacetase: fahA (P0M28_15805).
  (S)-Malate <=> Glyoxylate. (S)-Malate + CoA <=> Acetyl-CoA + H2O + Glyoxylate (R00472, EC 2.3.3.9). Catalysed by malate synthase: aceB (P0M28_28850).
  Pyruvate <=> Phosphoenolpyruvate. ATP + Pyruvate <=> ADP + Phosphoenolpyruvate (R00200, EC 2.7.1.40). Catalysed by pyruvate kinase: pyk (P0M28_01770).

Name of this pathway: Microbial metabolism in diverse environments - Tunicatimonas pelagia
KEGG pathway tpel01120
Class: Pathway map
